A KEGG organism pathway
Organism: Escherichia coli O7:K1 IAI39 (ExPEC) (Prokaryotes > Bacteria > Enterobacteria > Escherichia)
Derived from the reference map by orthology, which does not show that the pathway is active here.

## Reactions
  Geraniol => Geranial. Geraniol + NADP+ <=> Geranial + NADPH + H+ (R03581, EC 1.1.1.183). Catalysed by alcohol/geraniol dehydrogenase (NADP+): yjgB (ECIAI39_4742).
  7-Methyl-3-oxo-6-octenoyl-CoA => 5-Methylhex-4-enoyl-CoA. 7-Methyl-3-oxo-6-octenoyl-CoA + CoA <=> 5-Methylhex-4-enoyl-CoA + Acetyl-CoA (R08091, EC 2.3.1.16). Catalysed by acetyl-CoA acyltransferase: yfcY (ECIAI39_2494), fadA (ECIAI39_3150).
  (2E)-5-Methylhexa-2,4-dienoyl-CoA => 3-Hydroxy-5-methylhex-4-enoyl-CoA. (2E)-5-Methylhexa-2,4-dienoyl-CoA + H2O <=> 3-Hydroxy-5-methylhex-4-enoyl-CoA (R08093, EC 4.2.1.17). Catalysed by 3-hydroxyacyl-CoA dehydrogenase / enoyl-CoA hydratase / 3-hydroxybutyryl-CoA epimerase: yfcX (ECIAI39_2493); 3-hydroxyacyl-CoA dehydrogenase / enoyl-CoA hydratase / 3-hydroxybutyryl-CoA epimerase / enoyl-CoA isomerase: fadB (ECIAI39_3149).
  3-Hydroxy-5-methylhex-4-enoyl-CoA => 5-Methyl-3-oxo-4-hexenoyl-CoA. 3-Hydroxy-5-methylhex-4-enoyl-CoA + NAD+ <=> 5-Methyl-3-oxo-4-hexenoyl-CoA + NADH + H+ (R08094, EC 1.1.1.35). Catalysed by 3-hydroxyacyl-CoA dehydrogenase / enoyl-CoA hydratase / 3-hydroxybutyryl-CoA epimerase: yfcX; 3-hydroxyacyl-CoA dehydrogenase / enoyl-CoA hydratase / 3-hydroxybutyryl-CoA epimerase / enoyl-CoA isomerase: fadB.
  5-Methyl-3-oxo-4-hexenoyl-CoA => 3-Methylcrotonyl-CoA. 5-Methyl-3-oxo-4-hexenoyl-CoA + CoA <=> 3-Methylcrotonyl-CoA + Acetyl-CoA (R08095, EC 2.3.1.16). Catalysed by acetyl-CoA acyltransferase: yfcY, fadA.
  cis-2-Methyl-5-isopropylhexa-2,5-dienoyl-CoA => 3-Hydroxy-2,6-dimethyl-5-methylene-heptanoyl-CoA. cis-2-Methyl-5-isopropylhexa-2,5-dienoyl-CoA + H2O <=> 3-Hydroxy-2,6-dimethyl-5-methylene-heptanoyl-CoA (R06411, EC 4.2.1.17). Catalysed by 3-hydroxyacyl-CoA dehydrogenase / enoyl-CoA hydratase / 3-hydroxybutyryl-CoA epimerase: yfcX; 3-hydroxyacyl-CoA dehydrogenase / enoyl-CoA hydratase / 3-hydroxybutyryl-CoA epimerase / enoyl-CoA isomerase: fadB.
  trans-2-Methyl-5-isopropylhexa-2,5-dienoyl-CoA => 3-Hydroxy-2,6-dimethyl-5-methylene-heptanoyl-CoA. trans-2-Methyl-5-isopropylhexa-2,5-dienoyl-CoA + H2O <=> 3-Hydroxy-2,6-dimethyl-5-methylene-heptanoyl-CoA (R06412, EC 4.2.1.17). Catalysed by 3-hydroxyacyl-CoA dehydrogenase / enoyl-CoA hydratase / 3-hydroxybutyryl-CoA epimerase: yfcX; 3-hydroxyacyl-CoA dehydrogenase / enoyl-CoA hydratase / 3-hydroxybutyryl-CoA epimerase / enoyl-CoA isomerase: fadB.
  Nerol => cis-Citral. Nerol + NADP+ <=> cis-Citral + NADPH + H+ (R08083, EC 1.1.1.183). Catalysed by alcohol/geraniol dehydrogenase (NADP+): yjgB.

Name of this pathway: Pinene, camphor and geraniol degradation - Escherichia coli O7:K1 IAI39 (ExPEC)
KEGG pathway ect00907
Class: Metabolism > Metabolism of terpenoids and polyketides
